One subsystem of Lactobacillus salivarius DSM 20555 = ATCC 11741 (Tjmoutinho/Lactobacillus), a genome-scale metabolic model of Ligilactobacillus salivarius DSM 20555 = ATCC 11741: 4 reactions and 4 genes.
The model file names no subsystems; reactions are grouped by the subsystem or pathway that their identifiers have in BiGG, VMH, KEGG or MetaCyc, so a group may be only a fragment of its pathway.

reaction | equation | compartment | EC | gene rule | PMID
L-cysteinylglycine dipeptidase | H2O + Cys-Gly <=> Glycine + L-Cysteine | cytosol | 3.4.11.1, 3.4.11.2, 3.4.11.23 | 1423799_._3_._peg_._242 or 1423799_._3_._peg_._758 | -
L-Glutamate:L-cysteine gamma-ligase (ADP-forming) | ATP + L-Glutamate + L-Cysteine => ADP + Phosphate + H+ + gamma-Glutamylcysteine | cytosol | 6.3.2.2 | 1423799_._3_._peg_._1758 | -
glutathione gamma-glutamylaminopeptidase | L-Glutamate + Cys-Gly => H2O + GSH | cytosol | 2.3.2.2, 3.4.19.13 | - | -
Thiosulfate:thiol sulfurtransferase | 2 GSH + H2S2O3 <=> H+ + Sulfite + Oxidized glutathione + H2S | cytosol | 2.8.1.3 | 1423799_._3_._peg_._62 | -

Genes: 1423799_._3_._peg_._1758, 1423799_._3_._peg_._242, 1423799_._3_._peg_._758, 1423799_._3_._peg_._62

Subsystem: Glutathione metabolism